Porphyrin and chlorophyll metabolism in Phocaeicola vulgatus ATCC 8482
Subsystem of KBase model GCF_000012825.1, a genome-scale metabolic model of Phocaeicola vulgatus ATCC 8482. It holds 30 reactions and 12 genes.
The model file names no subsystems; reactions are grouped by the subsystem or pathway that their identifiers have in BiGG, VMH, KEGG or MetaCyc, so a group may be only a fragment of its pathway.

1. L-threonine-O-3-phosphate carboxy-lyase (rxn04385_c0), EC 4.1.1.81
   H+ + L-Threonine phosphate => CO2 + (R)-1-Aminopropan-2-yl phosphate  (cytosol)
   Genes: BVU_RS15710

2. adenosylcobyric acid:(R)-1-aminopropan-2-yl phosphate ligase (rxn04384_c0), EC 6.3.1.10
   ATP + (R)-1-Aminopropan-2-yl phosphate + Adenosylcobyric acid <=> ADP + Phosphate + H+ + Adenosyl cobinamide phosphate  (cytosol)
   Genes: cbiB

3. Adenosyl cobinamide kinase (rxn03536_c0), EC 2.7.1.156
   ATP + Adenosyl cobinamide <=> ADP + H+ + Adenosyl cobinamide phosphate  (cytosol)
   Genes: cobU

4. Adenosyl cobinamide phosphate guanyltransferase (rxn03537_c0), EC 2.7.7.62
   GTP + Adenosyl cobinamide phosphate <=> PPi + H+ + Adenosylcobinamide-GDP  (cytosol)
   Genes: cobU

5. Adenosylcobalamin 5'-phosphate synthase (rxn03538_c0), EC 2.7.8.26
   alpha-Ribazole + Adenosylcobinamide-GDP <=> H+ + GMP + Calomide  (cytosol)
   Genes: BVU_RS15880

6. rxn04413 (rxn04413_c0), EC 2.7.1.156
   GTP + Adenosyl cobinamide <=> GDP + H+ + Adenosyl cobinamide phosphate  (cytosol)
   Genes: cobU

7. adenosylcobyric acid synthase (glutamine-hydrolysing) (rxn03540_c0), EC 6.3.5.10
   4 H2O + 4 ATP + 4 L-Glutamine + Adenosyl cobyrinate diamide <=> 4 ADP + 4 Phosphate + 4 L-Glutamate + 4 H+ + Adenosylcobyric acid  (cytosol)
   Genes: BVU_RS15705

8. L-Glutamate:tRNA(Glu) ligase (AMP-forming) (rxn06937_c0), EC 6.1.1.17, 6.1.1.24
   ATP + L-Glutamate + tRNA-Glu => PPi + AMP + H+ + L-Glutamyl-tRNA-Glu  (cytosol)
   Genes: gltX

9. adenosylcobyric acid:(R)-1-aminopropan-2-ol ligase (ADP-forming) (rxn05054_c0), EC 6.3.1.10
   ATP + 1-Aminopropan-2-ol + Adenosylcobyric acid <=> ADP + Phosphate + H+ + Adenosyl cobinamide  (cytosol)
   Genes: cbiB

10. precorrin-8X methylmutase (rxn04052_c0), EC 5.4.1.2, 5.4.99.60
   2 H+ + Cobalt-precorrin 8 <=> Cobyrinate  (cytosol)
   Genes: cobJ

11. S-Adenosyl-L-methionine:precorrin-3B C17-methyltransferase (rxn03513_c0), EC 2.1.1.131
   S-Adenosyl-L-methionine + Precorrin 3B <=> S-Adenosyl-homocysteine + 2 H+ + Precorrin 4  (cytosol)
   Genes: cobJ

12. cobalt-precorrin-4 methyltransferase (rxn04048_c0), EC 2.1.1.133
   S-Adenosyl-L-methionine + Cobalt-precorrin 4 <=> S-Adenosyl-homocysteine + H+ + Cobalt-precorrin 5  (cytosol)
   Genes: cobM

13. S-Adenosyl-L-methionine:precorrin-4 C20-methyltransferase (rxn02775_c0), EC 2.1.1.130
   S-Adenosyl-L-methionine + Precorrin 2 <=> S-Adenosyl-homocysteine + H+ + Precorrin 3A  (cytosol)
   Genes: BVU_RS15510

14. S-adenosyl-L-methionine:precorrin-4 C11 methyltransferase (rxn03514_c0), EC 2.1.1.133
   S-Adenosyl-L-methionine + Precorrin 4 <=> S-Adenosyl-homocysteine + H+ + Precorrin 5  (cytosol)
   Genes: cobM

15. precorrin-3B C17-methyltransferase (rxn04047_c0), EC 2.1.1.131
   S-Adenosyl-L-methionine + Cobalt-precorrin 3 <=> S-Adenosyl-homocysteine + Cobalt-precorrin 4  (cytosol)
   Genes: cobJ

16. Nicotinate-nucleotide:dimethylbenzimidazole phospho-D-ribosyltransferase (rxn02897_c0), EC 2.4.2.21
   Nicotinate ribonucleotide + Dimethylbenzimidazole <=> H+ + Niacin + alpha-Ribazole 5'-phosphate  (cytosol)
   Genes: cobT

17. alpha-ribazole 5-phosphate phosphatase (rxn03150_c0), EC 3.1.3.73
   H2O + alpha-Ribazole 5'-phosphate => Phosphate + alpha-Ribazole  (cytosol)
   Genes: cobC

18. S-Adenosyl-L-methionine:uroporphyrin-III C-methyltransferase (rxn02056_c0), EC 4.99.1.4
   2 H+ + Siroheme <=> Sirohydrochlorin + Fe2+  (cytosol)
   Genes: BVU_RS15670

19. sirohydrochlorin cobalt-lyase (rxn04045_c0), EC 4.99.1.3
   Co2+ + Sirohydrochlorin <=> 2 H+ + Cobalt-precorrin 2  (cytosol)
   Genes: BVU_RS15670

20. protoheme ferro-lyase (protoporphyrin-forming) (rxn00224_c0), EC 4.99.1.1
   Protoporphyrin + Fe2+ => Heme + 2 H+  (cytosol)

21. Precorrin 8X 11,12-methylmutase (rxn03512_c0), EC 5.4.1.2, 5.4.99.61
   3 H+ + Precorrin 8 <=> Hydrogenobyrinate  (cytosol)
   Genes: cobJ

22. 5-aminolevulinate hydro-lyase (adding 5-aminolevulinate and cyclizing; porphobilinogen-forming) (rxn00029_c0), EC 4.2.1.24
   2 5-Aminolevulinate => 2 H2O + H+ + Porphobilinogen  (cytosol)

23. porphobilinogen:(4-[2-carboxyethyl]-3-[carboxymethyl]pyrrol-2-yl)methyltransferase (hydrolysing) (rxn00060_c0), EC 2.5.1.61, 4.3.1.8
   H2O + 4 Porphobilinogen => 4 NH3 + Hydroxymethylbilane  (cytosol)

24. Hydroxymethylbilane hydro-lyase(cyclizing) (rxn02264_c0), EC 4.2.1.75
   Hydroxymethylbilane => H2O + UroporphyrinogenIII  (cytosol)

25. Uroporphyrinogen-III carboxy-lyase (rxn02288_c0), EC 4.1.1.37
   4 H+ + UroporphyrinogenIII => 4 CO2 + CoproporphyrinogenIII  (cytosol)

26. Coproporphyrinogen:oxygen oxidoreductase(decarboxylating) (rxn02303_c0), EC 1.3.3.3
   O2 + 2 H+ + CoproporphyrinogenIII => 2 H2O + 2 CO2 + ProtoporphyrinogenIX  (cytosol)

27. Protoporphyrinogen-IX:oxygen oxidoreductase (rxn02304_c0), EC 1.3.3.4
   3 O2 + 2 ProtoporphyrinogenIX => 6 H2O + 2 Protoporphyrin  (cytosol)

28. S-Adenosyl-L-methionine:uroporphyrin-III C-methyltransferase (rxn02287_c0), EC 2.1.1.107
   2 S-Adenosyl-L-methionine + UroporphyrinogenIII => 2 S-Adenosyl-homocysteine + H+ + Precorrin 2  (cytosol)

29. S-Adenosyl-L-methionine:uroporphyrin-III C-methyltransferase (rxn02774_c0), EC 1.3.1.76
   NAD + Precorrin 2 => NADH + 2 H+ + Sirohydrochlorin  (cytosol)

30. ATP:cobinamide Cobeta-adenosyltransferase (rxn05029_c0), EC 2.5.1.17
   ATP + H+ + Cobinamide => Triphosphate + Adenosyl cobinamide  (cytosol)

Genes: cobM, cbiB, BVU_RS15510, gltX, BVU_RS15710, cobU, BVU_RS15705, cobJ, BVU_RS15670, cobC, BVU_RS15880, cobT